A KEGG organism pathway
Organism: Acidilutibacter cellobiosedens (Prokaryotes > Bacteria > other Bacillota > Acidilutibacter)
Derived from the reference map by orthology, which does not show that the pathway is active here.

## Reaction sequence 1
Step 1: Glycerone phosphate <=> D-Glyceraldehyde 3-phosphate. D-Glyceraldehyde 3-phosphate <=> Glycerone phosphate (R01015, EC 5.3.1.1). Catalysed by triosephosphate isomerase (TIM): EQM13_04035, EQM13_12975, EQM13_14055.
Step 2: D-Glyceraldehyde 3-phosphate <=> 3-Phospho-D-glyceroyl phosphate. D-Glyceraldehyde 3-phosphate + Orthophosphate + NAD+ <=> 3-Phospho-D-glyceroyl phosphate + NADH + H+ (R01061, EC 1.2.1.12). Catalysed by glyceraldehyde 3-phosphate dehydrogenase (phosphorylating): gap (EQM13_12985).
Step 3: 3-Phospho-D-glyceroyl phosphate <=> 3-Phospho-D-glycerate. ATP + 3-Phospho-D-glycerate <=> ADP + 3-Phospho-D-glyceroyl phosphate (R01512, EC 2.7.2.3). Catalysed by phosphoglycerate kinase: pgk (EQM13_12980).
Step 4: 3-Phospho-D-glycerate <=> 2-Phospho-D-glycerate. 2-Phospho-D-glycerate <=> 3-Phospho-D-glycerate (R01518, EC 5.4.2.11, 5.4.2.12). Catalysed by 2,3-bisphosphoglycerate-dependent phosphoglycerate mutase: EQM13_06865; 2,3-bisphosphoglycerate-independent phosphoglycerate mutase: EQM13_12970.
Step 5: 2-Phospho-D-glycerate <=> Phosphoenolpyruvate. 2-Phospho-D-glycerate <=> Phosphoenolpyruvate + H2O (R00658, EC 4.2.1.11). Catalysed by enolase 1/2/3: EQM13_12965.
Step 6: Phosphoenolpyruvate => Pyruvate. ATP + Pyruvate <=> ADP + Phosphoenolpyruvate (R00200, EC 2.7.1.40). Catalysed by pyruvate kinase: pyk (EQM13_04745).

## Reaction sequence 2
Step 1: D-Fructose 6-phosphate + D-Glyceraldehyde 3-phosphate <=> D-Erythrose 4-phosphate + D-Xylulose 5-phosphate (R01067, EC 2.2.1.1). Catalysed by transketolase: EQM13_04580, EQM13_04585.
Step 2: D-Erythrose 4-phosphate + D-Fructose 6-phosphate <=> Sedoheptulose 7-phosphate + D-Glyceraldehyde 3-phosphate. Sedoheptulose 7-phosphate + D-Glyceraldehyde 3-phosphate <=> D-Erythrose 4-phosphate + D-Fructose 6-phosphate (R08575, EC 2.2.1.2). Catalysed by transaldolase: fsa (EQM13_03160).
Step 3: Sedoheptulose 7-phosphate + D-Glyceraldehyde 3-phosphate <=> D-Ribose 5-phosphate + D-Xylulose 5-phosphate (R01641, EC 2.2.1.1). Catalysed by transketolase: EQM13_04580, EQM13_04585.
Step 4: D-Xylulose 5-phosphate <=> D-Ribulose 5-phosphate. D-Ribulose 5-phosphate <=> D-Xylulose 5-phosphate (R01529, EC 5.1.3.1). Catalysed by ribulose-phosphate 3-epimerase: EQM13_08180, EQM13_08915, EQM13_10065, EQM13_15240.
Step 5: D-Ribulose 5-phosphate <=> D-Ribose 5-phosphate. D-Ribose 5-phosphate <=> D-Ribulose 5-phosphate (R01056, EC 5.3.1.6). Catalysed by ribose 5-phosphate isomerase B: rpiB (EQM13_03210).

## Reaction sequence 3
Step 1: Glycine + Lipoylprotein <=> [Protein]-S8-aminomethyldihydrolipoyllysine + CO2 (R03425, EC 1.4.4.2). Catalysed by glycine cleavage system P protein (glycine dehydrogenase) subunit 1: EQM13_02500, EQM13_05115; glycine cleavage system P protein (glycine dehydrogenase) subunit 2: EQM13_02505, EQM13_05120.
Step 2: [Protein]-S8-aminomethyldihydrolipoyllysine + Tetrahydrofolate <=> Dihydrolipoylprotein + 5,10-Methylenetetrahydrofolate + Ammonia (R04125, EC 2.1.2.10). Catalysed by glycine cleavage system T protein (aminomethyltransferase): gcvT (EQM13_02490).
Step 3: Dihydrolipoylprotein => Lipoylprotein. Dihydrolipoylprotein + NAD+ <=> Lipoylprotein + NADH + H+ (R03815, EC 1.8.1.4). Catalysed by dihydrolipoyl dehydrogenase: lpdA (EQM13_01765), lpdA (EQM13_02510), lpdA (EQM13_14650).
Step 4: From the substrate of step 2: Glycine + Tetrahydrofolate => Ammonia + 5,10-Methylenetetrahydrofolate. Glycine + Tetrahydrofolate + NAD+ <=> 5,10-Methylenetetrahydrofolate + Ammonia + CO2 + NADH + H+ (R01221, EC 1.4.1.27). Catalysed by glycine cleavage system P protein (glycine dehydrogenase) subunit 1: EQM13_02500, EQM13_05115; glycine cleavage system P protein (glycine dehydrogenase) subunit 2: EQM13_02505, EQM13_05120; dihydrolipoyl dehydrogenase: lpdA; glycine cleavage system T protein (aminomethyltransferase): gcvT; glycine cleavage system H protein: gcvH (EQM13_02495).

## Reaction sequence 4
Step 1: Oxaloacetate + Acetyl-CoA <=> Citrate. Citrate + CoA <=> Acetyl-CoA + H2O + Oxaloacetate (R00351, EC 2.3.3.3). Catalysed by citrate (Re)-synthase: EQM13_05545.
Step 2: Citrate => Isocitrate. Citrate <=> cis-Aconitate + H2O (R01325, EC 4.2.1.3). Catalysed by aconitate hydratase: EQM13_05550. Then: Isocitrate <=> cis-Aconitate + H2O (R01900, EC 4.2.1.3). Catalysed by aconitate hydratase: EQM13_05550. Alternatively: Citrate <=> Isocitrate (R01324, EC 4.2.1.3). Catalysed by aconitate hydratase: EQM13_05550.
Step 3: Isocitrate <=> 2-Oxoglutarate. Isocitrate + NAD+ <=> 2-Oxoglutarate + CO2 + NADH + H+ (R00709, EC 1.1.1.41). Catalysed by isocitrate dehydrogenase (NAD+): EQM13_05555.

## Reaction sequence 5 (genes listed for only part of it)
Step 1: Pyruvate + Thiamin diphosphate => 2-(alpha-Hydroxyethyl)thiamine diphosphate. Reaction R00014. No gene is listed for this step.
Step 2: 2-(alpha-Hydroxyethyl)thiamine diphosphate + Enzyme N6-(lipoyl)lysine => [Dihydrolipoyllysine-residue acetyltransferase] S-acetyldihydrolipoyllysine + Thiamin diphosphate. Reaction R03270. No gene is listed for this step.
Step 3: [Dihydrolipoyllysine-residue acetyltransferase] S-acetyldihydrolipoyllysine => Acetyl-CoA + Enzyme N6-(dihydrolipoyl)lysine. Acetyl-CoA + Enzyme N6-(dihydrolipoyl)lysine <=> CoA + [Dihydrolipoyllysine-residue acetyltransferase] S-acetyldihydrolipoyllysine (R02569, EC 2.3.1.12). Catalysed by pyruvate dehydrogenase E2 component (dihydrolipoyllysine-residue acetyltransferase): EQM13_01760, EQM13_14655.
- Alternative to steps 1-3: Pyruvate => Acetyl-CoA. Pyruvate + CoA + NAD+ <=> Acetyl-CoA + CO2 + NADH + H+ (R00209, EC 1.2.1.104). Catalysed by dihydrolipoyl dehydrogenase: lpdA; pyruvate dehydrogenase E2 component (dihydrolipoyllysine-residue acetyltransferase): EQM13_01760, EQM13_14655. Alternatively: 2 Reduced ferredoxin + Acetyl-CoA + CO2 + 2 H+ <=> 2 Oxidized ferredoxin + Pyruvate + CoA (R01196, EC 1.2.7.1, 1.2.7.11). Catalysed by pyruvate ferredoxin oxidoreductase alpha subunit: porA (EQM13_05465); pyruvate ferredoxin oxidoreductase beta subunit: EQM13_05470; pyruvate ferredoxin oxidoreductase delta subunit: EQM13_05460; pyruvate ferredoxin oxidoreductase gamma subunit: EQM13_05455; 2-oxoglutarate/2-oxoacid ferredoxin oxidoreductase subunit alpha: EQM13_09045, vorB (EQM13_13930); 2-oxoglutarate/2-oxoacid ferredoxin oxidoreductase subunit beta: EQM13_09040, EQM13_13925; pyruvate-ferredoxin/flavodoxin oxidoreductase: nifJ (EQM13_04675). Alternatively: Pyruvate + CoA + Oxidized flavodoxin <=> Acetyl-CoA + CO2 + Reduced flavodoxin (R10866, EC 1.2.8.1). Catalysed by pyruvate-ferredoxin/flavodoxin oxidoreductase: nifJ.
Step 4: Enzyme N6-(dihydrolipoyl)lysine => Enzyme N6-(lipoyl)lysine. Enzyme N6-(dihydrolipoyl)lysine + NAD+ <=> Enzyme N6-(lipoyl)lysine + NADH + H+ (R07618, EC 1.8.1.4). Catalysed by dihydrolipoyl dehydrogenase: lpdA.

## Reaction sequence 6
Step 1: L-Serine => O-Acetyl-L-serine. L-Serine + Acetyl-CoA <=> O-Acetyl-L-serine + CoA (R00586, EC 2.3.1.30). Catalysed by serine O-acetyltransferase: cysE (EQM13_03065).
Step 2: O-Acetyl-L-serine + Hydrogen sulfide => L-Cysteine. O-Acetyl-L-serine + Hydrogen sulfide <=> L-Cysteine + Acetate (R00897, EC 2.5.1.47). Catalysed by cysteine synthase: cysK (EQM13_13900).

## Reaction sequence 7
Step 1: Acetyl-CoA <=> Acetyl phosphate. Acetyl-CoA + Orthophosphate <=> CoA + Acetyl phosphate (R00230, EC 2.3.1.8). Catalysed by putative phosphotransacetylase: pduL (EQM13_11130).
Step 2: Acetyl phosphate <=> Acetate. ATP + Acetate <=> ADP + Acetyl phosphate (R00315, EC 2.7.2.1). Catalysed by acetate kinase: EQM13_08250.

## Reaction sequence 8 (genes listed for only part of it)
Step 1: CO2 + D-Ribulose 1,5-bisphosphate => 3-Phospho-D-glycerate. Reaction R00024. No gene is listed for this step.
Step 2: 3-Phospho-D-glycerate <=> 3-Phospho-D-glyceroyl phosphate. Reaction R01512 (pgk), as in step 3 of reaction sequence 1.
Step 3: 3-Phospho-D-glyceroyl phosphate <=> D-Glyceraldehyde 3-phosphate. Reaction R01061 (gap), as in step 2 of reaction sequence 1.
Step 4: D-Glyceraldehyde 3-phosphate <=> Glycerone phosphate. Reaction R01015 (EQM13_04035, EQM13_12975, EQM13_14055), as in step 1 of reaction sequence 1.
Step 5: D-Glyceraldehyde 3-phosphate + Glycerone phosphate <=> D-Fructose 1,6-bisphosphate. D-Fructose 1,6-bisphosphate <=> Glycerone phosphate + D-Glyceraldehyde 3-phosphate (R01068, EC 4.1.2.13). Catalysed by fructose-bisphosphate aldolase, class II: EQM13_02700, EQM13_03965, fba (EQM13_09630), EQM13_09920.
Step 6: D-Fructose 1,6-bisphosphate => D-Fructose 6-phosphate. D-Fructose 1,6-bisphosphate + H2O <=> D-Fructose 6-phosphate + Orthophosphate (R00762, EC 3.1.3.11). Catalysed by fructose-1,6-bisphosphatase II: glpX (EQM13_03165).
Step 7: D-Fructose 6-phosphate + D-Glyceraldehyde 3-phosphate <=> D-Erythrose 4-phosphate + D-Xylulose 5-phosphate. Reaction R01067 (EQM13_04580, EQM13_04585), as in step 1 of reaction sequence 2.
Step 8: D-Erythrose 4-phosphate + Glycerone phosphate => Sedoheptulose 1,7-bisphosphate. Sedoheptulose 1,7-bisphosphate <=> Glycerone phosphate + D-Erythrose 4-phosphate (R01829, EC 4.1.2.13). Catalysed by fructose-bisphosphate aldolase, class II: EQM13_02700, EQM13_03965, fba, EQM13_09920.
Step 9: From the product of step 7: D-Erythrose 4-phosphate + D-Fructose 6-phosphate <=> Sedoheptulose 7-phosphate + D-Glyceraldehyde 3-phosphate. Reaction R08575 (fsa), as in step 2 of reaction sequence 2.
Step 10: From the product of step 8: Sedoheptulose 1,7-bisphosphate => Sedoheptulose 7-phosphate. Reaction R01845. No gene is listed for this step.
Step 11: Sedoheptulose 7-phosphate + D-Glyceraldehyde 3-phosphate <=> D-Ribose 5-phosphate + D-Xylulose 5-phosphate. Reaction R01641 (EQM13_04580, EQM13_04585), as in step 3 of reaction sequence 2.
Step 12: D-Ribose 5-phosphate <=> D-Ribulose 5-phosphate. Reaction R01056 (rpiB), as in step 5 of reaction sequence 2.
Step 13: From the product of step 11: D-Xylulose 5-phosphate <=> D-Ribulose 5-phosphate. Reaction R01529 (EQM13_08180, EQM13_08915, EQM13_10065, EQM13_15240), as in step 4 of reaction sequence 2.
Step 14: D-Ribulose 5-phosphate => D-Ribulose 1,5-bisphosphate. Reaction R01523. No gene is listed for this step.

## Reaction sequence 9 (genes listed for only part of it)
Step 1: alpha-D-Glucose => alpha-D-Glucose 6-phosphate. Reaction R01786 or R02189 or R09085. No gene is listed for this step.
Step 2: alpha-D-Glucose 6-phosphate <=> D-Fructose 6-phosphate (R13199, EC 5.3.1.9). Catalysed by glucose-6-phosphate isomerase: EQM13_15000.
Step 3: D-Fructose 6-phosphate => D-Fructose 1,6-bisphosphate. ATP + D-Fructose 6-phosphate <=> ADP + D-Fructose 1,6-bisphosphate (R00756, EC 2.7.1.11). Catalysed by 6-phosphofructokinase 1: pfkA (EQM13_04740).
Step 4: D-Fructose 1,6-bisphosphate <=> Glycerone phosphate + D-Glyceraldehyde 3-phosphate. Reaction R01068 (EQM13_02700, EQM13_03965, fba, EQM13_09920), as in step 5 of reaction sequence 8.
Step 5: Glycerone phosphate <=> D-Glyceraldehyde 3-phosphate. Reaction R01015 (EQM13_04035, EQM13_12975, EQM13_14055), as in step 1 of reaction sequence 1.
Step 6: D-Glyceraldehyde 3-phosphate <=> 3-Phospho-D-glyceroyl phosphate. Reaction R01061 (gap), as in step 2 of reaction sequence 1.
Step 7: 3-Phospho-D-glyceroyl phosphate <=> 3-Phospho-D-glycerate. Reaction R01512 (pgk), as in step 3 of reaction sequence 1.
Step 8: 3-Phospho-D-glycerate <=> 2-Phospho-D-glycerate. Reaction R01518 (EQM13_06865, EQM13_12970), as in step 4 of reaction sequence 1.
Step 9: 2-Phospho-D-glycerate <=> Phosphoenolpyruvate. Reaction R00658 (EQM13_12965), as in step 5 of reaction sequence 1.
Step 10: Phosphoenolpyruvate => Pyruvate. Reaction R00200 (pyk), as in step 6 of reaction sequence 1.

## Reaction sequence 10 (genes listed for only part of it)
Step 1: beta-D-Glucose 6-phosphate => D-Glucono-1,5-lactone 6-phosphate. Reaction R02736 or R10907. No gene is listed for this step.
Step 2: D-Glucono-1,5-lactone 6-phosphate => 6-Phospho-D-gluconate. Reaction R02035. No gene is listed for this step.
Step 3: 6-Phospho-D-gluconate => D-Ribulose 5-phosphate. 6-Phospho-D-gluconate + NADP+ <=> D-Ribulose 5-phosphate + CO2 + NADPH + H+ (R01528, EC 1.1.1.44). Catalysed by 6-phosphogluconate dehydrogenase: gndA (EQM13_06670). Alternatively: 6-Phospho-D-gluconate + NAD+ <=> D-Ribulose 5-phosphate + CO2 + NADH + H+ (R10221, EC 1.1.1.343). Catalysed by 6-phosphogluconate dehydrogenase: gndA.
Step 4: D-Ribulose 5-phosphate <=> D-Xylulose 5-phosphate. Reaction R01529 (EQM13_08180, EQM13_08915, EQM13_10065, EQM13_15240), as in step 4 of reaction sequence 2.
Step 5: From the product of step 3: D-Ribulose 5-phosphate <=> D-Ribose 5-phosphate. Reaction R01056 (rpiB), as in step 5 of reaction sequence 2.
Step 6: D-Ribose 5-phosphate + D-Xylulose 5-phosphate <=> Sedoheptulose 7-phosphate + D-Glyceraldehyde 3-phosphate. Reaction R01641 (EQM13_04580, EQM13_04585), as in step 3 of reaction sequence 2.
Step 7: Sedoheptulose 7-phosphate + D-Glyceraldehyde 3-phosphate <=> D-Erythrose 4-phosphate + D-Fructose 6-phosphate. Reaction R08575 (fsa), as in step 2 of reaction sequence 2.
Step 8: D-Erythrose 4-phosphate + D-Xylulose 5-phosphate <=> D-Fructose 6-phosphate + D-Glyceraldehyde 3-phosphate. Reaction R01067 (EQM13_04580, EQM13_04585), as in step 1 of reaction sequence 2.
Step 9: D-Fructose 6-phosphate <=> alpha-D-Glucose 6-phosphate. Reaction R13199 (EQM13_15000), as in step 2 of reaction sequence 9.
Step 10: alpha-D-Glucose 6-phosphate <=> beta-D-Glucose 6-phosphate (R02739, EC 5.3.1.9). Catalysed by glucose-6-phosphate isomerase: EQM13_15000.

## Reaction sequence 11 (genes listed for only part of it)
Step 1: Acetyl-CoA + Oxaloacetate <=> Citrate. Reaction R00351 (EQM13_05545), as in step 1 of reaction sequence 4.
Step 2: Citrate => Isocitrate. Reaction R01325 (EQM13_05550), as in step 2 of reaction sequence 4. Then: Reaction R01900 (EQM13_05550), as in step 2 of reaction sequence 4. Alternatively: Reaction R01324 (EQM13_05550), as in step 2 of reaction sequence 4.
Step 3: Isocitrate <=> 2-Oxoglutarate. Reaction R00709 (EQM13_05555), as in step 3 of reaction sequence 4.
Step 4: 2-Oxoglutarate + Enzyme N6-(lipoyl)lysine => [Dihydrolipoyllysine-residue succinyltransferase] S-succinyldihydrolipoyllysine. Reaction R00621 then R03316 or R01700. No gene is listed for this step.
Step 5: [Dihydrolipoyllysine-residue succinyltransferase] S-succinyldihydrolipoyllysine => Succinyl-CoA + Enzyme N6-(dihydrolipoyl)lysine. Reaction R02570. No gene is listed for this step.
Step 6: Enzyme N6-(dihydrolipoyl)lysine => Enzyme N6-(lipoyl)lysine. Reaction R07618 (lpdA), as in step 4 of reaction sequence 5.
- Alternative to steps 4-5: 2-Oxoglutarate <=> Succinyl-CoA. 2 Reduced ferredoxin + Succinyl-CoA + CO2 + 2 H+ <=> 2 Oxidized ferredoxin + 2-Oxoglutarate + CoA (R01197, EC 1.2.7.11, 1.2.7.3). Catalysed by 2-oxoglutarate/2-oxoacid ferredoxin oxidoreductase subunit alpha: EQM13_09045, vorB; 2-oxoglutarate/2-oxoacid ferredoxin oxidoreductase subunit beta: EQM13_09040, EQM13_13925; 2-oxoglutarate ferredoxin oxidoreductase subunit delta: EQM13_09050, EQM13_13935; 2-oxoglutarate ferredoxin oxidoreductase subunit gamma: EQM13_09035, EQM13_13920.
Step 7: Succinyl-CoA <=> Succinate. Succinyl-CoA + Acetate <=> Acetyl-CoA + Succinate (R10343, EC 2.8.3.18). Catalysed by succinyl-CoA:acetate CoA-transferase: EQM13_15040.
Step 8: Succinate <=> Fumarate. Reaction R02164. No gene is listed for this step.
Step 9: Fumarate <=> (S)-Malate. (S)-Malate <=> Fumarate + H2O (R01082, EC 4.2.1.2). Catalysed by fumarate hydratase subunit alpha: EQM13_03675; fumarate hydratase subunit beta: EQM13_03680.
Step 10: (S)-Malate => Oxaloacetate. Reaction R00342 or R00361. No gene is listed for this step.

## Reaction sequence 12 (genes listed for only part of it)
Step 1: 3-Phospho-D-glycerate => 3-Phosphonooxypyruvate. 3-Phospho-D-glycerate + NAD+ <=> 3-Phosphonooxypyruvate + NADH + H+ (R01513, EC 1.1.1.95). Catalysed by D-3-phosphoglycerate dehydrogenase / 2-oxoglutarate reductase: EQM13_03615, EQM13_05135, EQM13_05495, EQM13_09905.
Step 2: 3-Phosphonooxypyruvate => O-Phospho-L-serine. Reaction R04173. No gene is listed for this step.
Step 3: O-Phospho-L-serine => L-Serine. O-Phospho-L-serine + H2O <=> L-Serine + Orthophosphate (R00582, EC 3.1.3.3). Catalysed by phosphoserine phosphatase: EQM13_09025.

## Reaction sequence 13 (genes listed for only part of it)
Step 1: Propanoyl-CoA => (S)-Methylmalonyl-CoA. Reaction R01859. No gene is listed for this step.
Step 2: (S)-Methylmalonyl-CoA => (R)-Methylmalonyl-CoA. (R)-Methylmalonyl-CoA <=> (S)-Methylmalonyl-CoA (R02765, EC 5.1.99.1). Catalysed by methylmalonyl-CoA/ethylmalonyl-CoA epimerase: mce (EQM13_14820).
Step 3: (R)-Methylmalonyl-CoA <=> Succinyl-CoA (R00833, EC 5.4.99.2). Catalysed by methylmalonyl-CoA mutase, N-terminal domain: EQM13_14835; methylmalonyl-CoA mutase, C-terminal domain: EQM13_14830.

## Further reactions
- 4-Hydroxybutyryl-CoA <=> Crotonoyl-CoA. 4-Hydroxybutyryl-CoA <=> Crotonoyl-CoA + H2O (R10782, EC 4.2.1.120). Catalysed by 4-hydroxybutyryl-CoA dehydratase / vinylacetyl-CoA-Delta-isomerase: EQM13_05475.
- Crotonoyl-CoA <=> (S)-3-Hydroxybutanoyl-CoA. (S)-3-Hydroxybutanoyl-CoA <=> Crotonoyl-CoA + H2O (R03026, EC 4.2.1.150). Catalysed by short-chain-enoyl-CoA hydratase: EQM13_05490, EQM13_14990.
- Acetoacetyl-CoA <=> Acetyl-CoA. 2 Acetyl-CoA <=> CoA + Acetoacetyl-CoA (R00238, EC 2.3.1.9). Catalysed by acetyl-CoA C-acetyltransferase: EQM13_03240, EQM13_05480.
- Pyruvate => Phosphoenolpyruvate. ATP + Pyruvate + H2O <=> AMP + Phosphoenolpyruvate + Orthophosphate (R00199, EC 2.7.9.2). Catalysed by pyruvate, water dikinase: EQM13_06520.
- (2S)-Ethylmalonyl-CoA <=> (2R)-Ethylmalonyl-CoA (R09979, EC 5.1.99.1). Catalysed by methylmalonyl-CoA/ethylmalonyl-CoA epimerase: mce.
- Pyruvate => Oxaloacetate. ATP + Pyruvate + HCO3- <=> ADP + Orthophosphate + Oxaloacetate (R00344, EC 6.4.1.1). Catalysed by pyruvate carboxylase: EQM13_05560.
- Hydrogen peroxide => Oxygen. 2 Hydrogen peroxide <=> Oxygen + 2 H2O (R00009, EC 1.11.1.6). Catalysed by catalase: EQM13_00745.
- Glycine => L-Serine. 5,10-Methylenetetrahydrofolate + Glycine + H2O <=> Tetrahydrofolate + L-Serine (R00945, EC 2.1.2.1). Catalysed by glycine hydroxymethyltransferase: EQM13_07960, EQM13_13245.
- Hydroxypyruvate => D-Glycerate. D-Glycerate + NAD+ <=> Hydroxypyruvate + NADH + H+ (R01388, EC 1.1.1.29). Catalysed by glycerate dehydrogenase: EQM13_03995.
- (S)-Malate <=> Pyruvate. (S)-Malate + NAD+ <=> Pyruvate + CO2 + NADH + H+ (R00214, EC 1.1.1.38). Catalysed by malate dehydrogenase (oxaloacetate-decarboxylating): EQM13_03670.
- Formate + Tetrahydrofolate => 10-Formyltetrahydrofolate. Tetrahydrofolate + Formate + ATP <=> ADP + Orthophosphate + 10-Formyltetrahydrofolate (R00943, EC 6.3.4.3). Catalysed by formate--tetrahydrofolate ligase: EQM13_13225.
- 10-Formyltetrahydrofolate => 5,10-Methenyltetrahydrofolate. 5,10-Methenyltetrahydrofolate + H2O <=> 10-Formyltetrahydrofolate + H+ (R01655, EC 3.5.4.9). Catalysed by methylenetetrahydrofolate dehydrogenase (NADP+) / methenyltetrahydrofolate cyclohydrolase: EQM13_13215; methenyltetrahydrofolate cyclohydrolase: EQM13_04100, EQM13_13220.
- 5,10-Methenyltetrahydrofolate => 5,10-Methylenetetrahydrofolate. 5,10-Methylenetetrahydrofolate + NADP+ <=> 5,10-Methenyltetrahydrofolate + NADPH (R01220, EC 1.5.1.5). Catalysed by methylenetetrahydrofolate dehydrogenase (NADP+) / methenyltetrahydrofolate cyclohydrolase: EQM13_13215.
- Propanoyl-CoA => Propenoyl-CoA. Electron-transferring flavoprotein + Propanoyl-CoA <=> Reduced electron-transferring flavoprotein + Propenoyl-CoA (R04432, EC 1.3.8.1). Catalysed by butyryl-CoA dehydrogenase: EQM13_03815.
- Dimethylamine => 2-(Methylthio)ethanesulfonate. Dimethylamine + Coenzyme M <=> 2-(Methylthio)ethanesulfonate + Methylamine (R09999, EC 2.1.1.247, 2.1.1.249). Catalysed by dimethylamine corrinoid protein: EQM13_15625.
- 2-Dehydro-3-deoxy-6-phospho-D-gluconate <=> D-Glyceraldehyde 3-phosphate + Pyruvate (R05605, EC 4.1.2.14). Catalysed by 2-dehydro-3-deoxyphosphogluconate aldolase / (4S)-4-hydroxy-2-oxoglutarate aldolase: eda (EQM13_03575), EQM13_06020, eda (EQM13_06645), EQM13_11950, eda (EQM13_15135).
- D-Ribose 5-phosphate <=> 5-Phospho-alpha-D-ribose 1-diphosphate. ATP + D-Ribose 5-phosphate <=> AMP + 5-Phospho-alpha-D-ribose 1-diphosphate (R01049, EC 2.7.6.1). Catalysed by ribose-phosphate pyrophosphokinase: EQM13_14955.
- Succinate semialdehyde <=> 4-Hydroxybutanoic acid. 4-Hydroxybutanoic acid + NAD+ <=> Succinate semialdehyde + NADH + H+ (R01644, EC 1.1.1.61). Catalysed by 4-hydroxybutyrate dehydrogenase: EQM13_06730, EQM13_09885.
- 4-Hydroxybutanoic acid <=> 4-Hydroxybutyryl-CoA. 4-Hydroxybutanoic acid + Acetyl-CoA <=> 4-Hydroxybutyryl-CoA + Acetate (R05336, EC 2.8.3.-). Catalysed by 4-hydroxybutyrate CoA-transferase: EQM13_12135.
- Butanoyl-CoA => Crotonoyl-CoA. Butanoyl-CoA + FAD <=> FADH2 + Crotonoyl-CoA (R01175, EC 1.3.8.1). Catalysed by butyryl-CoA dehydrogenase: EQM13_03815.
- (S)-3-Hydroxybutanoyl-CoA <=> Acetoacetyl-CoA. (S)-3-Hydroxybutanoyl-CoA + NADP+ <=> Acetoacetyl-CoA + NADPH + H+ (R01976, EC 1.1.1.157). Catalysed by 3-hydroxybutyryl-CoA dehydrogenase: EQM13_05485, EQM13_14985.
- 2-Oxoglutarate => Succinyl-CoA. 2-Oxoglutarate + CoA + NAD+ <=> Succinyl-CoA + CO2 + NADH + H+ (R08549, EC 1.2.1.105). Catalysed by dihydrolipoyl dehydrogenase: lpdA.
- alpha-D-Glucose 6-phosphate <=> beta-D-Fructose 6-phosphate (R02740, EC 5.3.1.9). Catalysed by glucose-6-phosphate isomerase: EQM13_15000.
- L-Serine => Ammonia + Pyruvate. L-Serine <=> Pyruvate + Ammonia (R00220, EC 4.3.1.17). Catalysed by L-serine dehydratase: sdaAB (EQM13_12525), sdaAA (EQM13_12530).
- Ammonia => Carbamoyl phosphate. ATP + Ammonia + HCO3- <=> ADP + Carbamoyl phosphate + H2O (R00150, EC 2.7.2.2). Catalysed by carbamate kinase: arcC (EQM13_02955).
- Formate => CO2. Formate + NAD+ <=> H+ + CO2 + NADH (R00519, EC 1.17.1.9). Catalysed by formate dehydrogenase major subunit: EQM13_12815.

This pathway is Carbon metabolism - Acidilutibacter cellobiosedens.
KEGG pathway spoa01200
Class: Pathway map

Carbon metabolism is the most basic aspect of life. This map presents an overall view of central carbon metabolism, where the number of carbons is shown for each compound denoted by a circle, excluding a cofactor (CoA, CoM, THF, or THMPT) that is replaced by an asterisk. The map contains carbon utilization pathways of glycolysis (map00010), pentose phosphate pathway (map00030), and citrate cycle (map00020), and six known carbon fixation pathways (map00710 and map00720) as well as some pathways of methane metabolism (map00680). The six carbon fixation pathways are: (1) reductive pentose phosphate cycle (Calvin cycle) in plants and cyanobacteria that perform oxygenic photosynthesis, (2) reductive citrate cycle in photosynthetic green sulfur bacteria and some chemolithoautotrophs, (3) 3-hydroxypropionate bi-cycle in photosynthetic green nonsulfur bacteria, two variants of 4-hydroxybutyrate pathways in Crenarchaeota called (4) hydroxypropionate-hydroxybutyrate cycle and (5) dicarboxylate-hydroxybutyrate cycle, and (6) reductive acetyl-CoA pathway in methanogenic bacteria.

## Modules complete in this genome
- Cysteine biosynthesis, serine => cysteine (M00021)
- Citrate cycle, first carbon oxidation, oxaloacetate => 2-oxoglutarate (M00010)
- Glycolysis, core module involving three-carbon compounds (M00002)
- PRPP biosynthesis, ribose-5P => PRPP (M00005)
- Pentose phosphate pathway, non-oxidative phase, fructose-6P => ribose-5P (M00007)
- Glycine cleavage system (M00621)
- Phosphate acetyltransferase-acetate kinase pathway, acetyl-CoA => acetate (M00579)
- Pyruvate oxidation, pyruvate => acetyl-CoA (M00307)
